A KEGG organism pathway
Organism: Mycobacterium sp. JLS (Prokaryotes > Bacteria > Actinomycetota > Mycobacterium)
The steps and any description are KEGG's general ones. This genome's genes are matched to them by orthology.

[Genes]
Mjls_4710: ATP-dependent DNA helicase PcrA [K03657; EC 5.6.2.4]
Mjls_1463: ATP-dependent DNA helicase, Rep family [K03657; EC 5.6.2.4]
Mjls_1458: UvrD/REP helicase [K03657; EC 5.6.2.4]
Mjls_4338: Exodeoxyribonuclease VII large subunit [K03601; EC 3.1.11.6]
Mjls_4339: Exodeoxyribonuclease VII small subunit [K03602; EC 3.1.11.6]
Mjls_5745: single-strand binding protein [K03111]
Mjls_3621: single-strand binding protein [K03111]
Mjls_3107: error-prone DNA polymerase, DnaE-like / DNA polymerase III, alpha subunit [K02337; EC 2.7.7.7]
Mjls_0002: DNA polymerase III, beta subunit [K02338; EC 2.7.7.7]
Mjls_5277: DNA polymerase III, tau subunit [K02343; EC 2.7.7.7]
Mjls_3523: DNA polymerase III, delta subunit [K02340; EC 2.7.7.7]
Mjls_5180: DNA polymerase III, delta prime subunit [K02341; EC 2.7.7.7]
Mjls_3300: DNA polymerase III, epsilon subunit [K02342; EC 2.7.7.7]
Mjls_5268: DNA polymerase III, epsilon subunit [K02342; EC 2.7.7.7]
Mjls_1861: DNA ligase, NAD-dependent [K01972; EC 6.5.1.2]

The pathway described above: Mismatch repair - Mycobacterium sp. JLS
KEGG pathway mjl03430
Class: Genetic Information Processing > Replication and repair
